One subsystem of KBase model GCF_000020685.1, a genome-scale metabolic model of Deinococcus deserti VCD115: 11 reactions and 9 genes.
The model file names no subsystems; reactions are grouped by the subsystem or pathway that their identifiers have in BiGG, VMH, KEGG or MetaCyc, so a group may be only a fragment of its pathway.

- NAD + L-Malate <-> NADH + Oxaloacetate + H+ in the cytosol. (S)-malate:NAD+ oxidoreductase (EC 1.1.1.299, 1.1.1.37), encoded by DEIDE_RS11600. KEGG R00342.
- H2O + Acetyl-CoA + Oxaloacetate -> CoA + H+ + Citrate in the cytosol. acetyl-CoA:oxaloacetate C-acetyltransferase (thioester-hydrolysing) (EC 2.3.3.1, 2.3.3.16, 2.3.3.3), encoded by DEIDE_RS03565. KEGG R00351.
- Citrate <-> H2O + cis-Aconitate in the cytosol. citrate hydro-lyase (cis-aconitate-forming) (EC 4.2.1.3, 4.2.1.4), encoded by DEIDE_RS04575. KEGG R01325.
- Isocitrate <-> H2O + cis-Aconitate in the cytosol. isocitrate hydro-lyase (cis-aconitate-forming) (EC 4.2.1.3), encoded by DEIDE_RS04575. KEGG R01900.
- ATP + CoA + Succinate <-> ADP + Phosphate + Succinyl-CoA in the cytosol. Succinate:CoA ligase (ADP-forming) (EC 6.2.1.5), encoded by DEIDE_RS06740 and DEIDE_RS06745. KEGG R00405.
- Succinyl-CoA + Dihydrolipoamide <-> CoA + S-Succinyldihydrolipoamide in the cytosol. succinyl-CoA:enzyme N6-(dihydrolipoyl)lysine S-succinyltransferase (EC 2.3.1.61), encoded by DEIDE_RS12315. KEGG R02570.
- Lipoamide + 3-Carboxy-1-hydroxypropyl-ThPP <-> TPP + S-Succinyldihydrolipoamide in the cytosol. 3-Carboxy-1-hydroxypropyl-ThPP:lipoamde (EC 1.2.4.2), encoded by DEIDE_RS12310. KEGG R03316.
- 2-Oxoglutarate + TPP + H+ -> CO2 + 3-Carboxy-1-hydroxypropyl-ThPP in the cytosol. 2-Oxoglutarate:Thiamin diphosphate 2-oxidoreductase(decarboxylating (EC 1.2.4.2), encoded by DEIDE_RS12310. KEGG R00621.
- L-Malate <-> H2O + Fumarate in the cytosol. (S)-malate hydro-lyase (fumarate-forming) (EC 4.2.1.2), encoded by DEIDE_RS13170. KEGG R01082.
- NADP + Isocitrate <-> NADPH + H+ + Oxalosuccinate in the cytosol. Isocitrate:NADP+ oxidoreductase (decarboxylating) (EC 1.1.1.42), encoded by DEIDE_RS07870. KEGG R01899.
- H+ + Oxalosuccinate -> CO2 + 2-Oxoglutarate in the cytosol. oxalosuccinate carboxy-lyase (2-oxoglutarate-forming) (EC 1.1.1.42, 4.1.1.-), encoded by DEIDE_RS07870. KEGG R00268.

Subsystem: Citrate cycle (TCA cycle)